Cardiolipin Biosynthesis CL(10:0/14:0/a-15:0/a-15:0) (SMP0177615, PW179307)

Organism: Homo sapiens
Category: Metabolite Pathway / Metabolic

Summary
Cardiolipin (CL) is an important component of the inner mitochondrial membrane where it constitutes about 20% of the total lipid composition. It is essential for the optimal function of numerous enzymes that are involved in mitochondrial energy metabolism (Wikipedia). Cardiolipin biosynthesis occurs mainly in the mitochondria, but there also exists an alternative synthesis route for CDP-diacylglycerol that takes place in the endoplasmic reticulum. This second route may supplement this pathway. All membrane-localized enzymes are coloured dark green in the image. First, dihydroxyacetone phosphate (or glycerone phosphate) from glycolysis is used by the cytosolic enzyme glycerol-3-phosphate dehydrogenase [NAD(+)] to synthesize sn-glycerol 3-phosphate. Second, the mitochondrial outer membrane enzyme glycerol-3-phosphate acyltransferase esterifies an acyl-group to the sn-1 position of sn-glycerol 3-phosphate to form 1-acyl-sn-glycerol 3-phosphate (lysophosphatidic acid or LPA). Third, the enzyme 1-acyl-sn-glycerol-3-phosphate acyltransferase converts LPA into phosphatidic acid (PA or 1,2-diacyl-sn-glycerol 3-phosphate) by esterifying an acyl-group to the sn-2 position of the glycerol backbone. PA is then transferred to the inner mitochondrial membrane to continue cardiolipin synthesis. Fourth, magnesium-dependent phosphatidate cytidylyltransferase catalyzes the conversion of PA into CDP-diacylglycerol. Fifth, CDP-diacylglycerol--glycerol-3-phosphate 3-phosphatidyltransferase synthesizes phosphatidylglycerophosphate (PGP). Sixth, phosphatidylglycerophosphatase and protein-tyrosine phosphatase dephosphorylates PGP to form phosphatidylglycerol (PG). Last, cardiolipin synthase catalyzes the synthesis of cardiolipin by transferring a phosphatidyl group from a second CDP-diacylglycerol to PG. It requires a divalent metal cation cofactor.

Proteins
Glycerol-3-phosphate dehydrogenase [NAD(+)], cytoplasmic (GPD1, P21695); 1-Acyl-sn-glycerol-3-phosphate acyltransferase epsilon (AGPAT5, Q9NUQ2); Phosphatidate cytidylyltransferase 2 (CDS2, O95674); CDP-diacylglycerol--glycerol-3-phosphate 3-phosphatidyltransferase, mitochondrial (PGS1, Q32NB8); Phosphatidylglycerophosphatase and protein-tyrosine phosphatase 1 (PTPMT1, Q8WUK0); Cardiolipin synthase (CRLS1, Q9UJA2); Glycerol-3-phosphate acyltransferase

Genes in the diagram
GPAM

Metabolites
CDP-DG(10:0/14:0); CDP-DG(a-15:0/a-15:0); Coenzyme A; Cytidine monophosphate; Cytidine triphosphate; Decanoyl-CoA; Dihydroxyacetone phosphate; Glycerol 3-phosphate; Hydrogen Ion; LysoPA(10:0/0:0); NAD; NADH; PA(10:0/14:0); PG(16:0/16:0); PGP(10:0/14:0); Phosphate; Pyrophosphate; Tetradecanoyl-CoA ; Water

Reactions among these elements
1. Dihydroxyacetone phosphate + NADH => Glycerol 3-phosphate + NAD; catalyst: Glycerol-3-phosphate dehydrogenase [NAD(+)], cytoplasmic (GPD1)
2. Decanoyl-CoA + Glycerol 3-phosphate => Coenzyme A + LysoPA(10:0/0:0); catalyst: Glycerol-3-phosphate acyltransferase (GPAM), glycerol-3-phosphate acyltransferase
3. LysoPA(10:0/0:0) + Tetradecanoyl-CoA  => Coenzyme A + PA(10:0/14:0); catalyst: 1-Acyl-sn-glycerol-3-phosphate acyltransferase epsilon

References
PMID 16678169, PMID 21173190, PMID 22409430, PMID 16460752, PMID 24549054, PMID 7772607, PMID 14702039, PMID 17974005